One subsystem of 44742.0 (lanl/friendlyNets), a genome-scale metabolic model of Desulfovibrio fairfieldensis: 18 reactions and 24 genes.
The model file names no subsystems; reactions are grouped by the subsystem or pathway that their identifiers have in BiGG, VMH, KEGG or MetaCyc, so a group may be only a fragment of its pathway.

1. ATP:L-aspartate 4-phosphotransferase, EC 2.7.2.4
   ATP + L-Aspartate <-> 4-Phospho-L-aspartate + ADP  (cytosol)
   Genes: WP_035060242.1

2. L-Aspartate-4-semialdehyde:NADP+ oxidoreductase (phosphorylating), EC 1.2.1.11
   NADPH + H+ + 4-Phospho-L-aspartate -> NADP + Phosphate + L-Aspartate4-semialdehyde  (cytosol)
   Genes: WP_008683199.1

3. L-Homoserine:NAD+ oxidoreductase, EC 1.1.1.3
   L-Homoserine + NAD <-> NADH + H+ + L-Aspartate4-semialdehyde  (cytosol)
   Genes: WP_062253880.1

4. L-Homoserine:NADP+ oxidoreductase, EC 1.1.1.3
   NADP + L-Homoserine <-> NADPH + H+ + L-Aspartate4-semialdehyde  (cytosol)
   Genes: WP_062253880.1

5. ATP:(R)-glycerate 3-phosphotransferase, EC 2.7.1.31
   Glycerate + ATP -> 3-Phosphoglycerate + ADP + H+  (cytosol)
   Genes: WP_223299911.1

6. 3-Phospho-D-glycerate:NAD+ 2-oxidoreductase, EC 1.1.1.95
   NAD + 3-Phosphoglycerate <-> 3-Phosphonooxypyruvate + NADH + H+  (cytosol)
   Genes: WP_062254571.1

7. choline dehydrogenase, EC 1.1.1.1
   Choline + NAD <-> Betaine aldehyde + NADH + H+  (cytosol)
   Genes: WP_062251720.1 or WP_062251764.1 or WP_062251234.1 or WP_008685294.1 or WP_062251379.1

8. ATP:L-homoserine O-phosphotransferase, EC 2.7.1.39
   ATP + L-Homoserine -> ADP + H+ + O-Phospho-L-homoserine  (cytosol)

9. O-phospho-L-homoserine phosphate-lyase (adding water;L-threonine-forming), EC 4.2.3.1, 4.2.99.2
   O-Phospho-L-homoserine + H2O -> Phosphate + L-Threonine  (cytosol)
   Genes: WP_150116222.1

10. L-threonine ammonia-lyase (2-oxobutanoate-forming), EC 4.3.1.19
   L-Threonine -> 2-Oxobutyrate + NH3  (cytosol)
   Genes: WP_062252929.1

11. L-serine ammonia-lyase, EC 4.2.1.13, 4.3.1.17, 4.3.1.19
   L-Serine -> Pyruvate + NH3  (cytosol)
   Genes: (WP_062253926.1 and WP_062253926.1) or WP_062252929.1

12. L-Serine:pyruvate aminotransferase, EC 2.6.1.51
   Pyruvate + L-Serine <-> Hydroxypyruvate + L-Alanine  (cytosol)
   Genes: WP_062252753.1

13. dihydrolipoylprotein:NAD+ oxidoreductase, EC 1.8.1.4
   Dihydrolipolprotein + NAD <-> Lipoylprotein + NADH + H+  (cytosol)
   Genes: WP_062251989.1

14. glycine:lipoylprotein oxidoreductase (decarboxylating and acceptor-aminomethylating), EC 1.4.4.2
   Glycine + H+ + Lipoylprotein -> S-Aminomethyldihydrolipoylprotein + CO2  (cytosol)
   Genes: WP_062253165.1 or WP_008681767.1

15. S-aminomethyldihydrolipoylprotein:(6S)-tetrahydrofolate aminomethyltransferase (ammonia-forming), EC 2.1.2.10
   Tetrahydrofolate + S-Aminomethyldihydrolipoylprotein -> NH3 + 5-10-Methylenetetrahydrofolate + Dihydrolipolprotein  (cytosol)
   Genes: (WP_062251988.1 or WP_062253163.1) and WP_062253161.1

16. 5,10-Methylenetetrahydrofolate:glycine hydroxymethyltransferase, EC 2.1.2.1
   H2O + Glycine + 5-10-Methylenetetrahydrofolate <-> Tetrahydrofolate + L-Serine  (cytosol)
   Genes: WP_009301853.1

17. L-serine hydro-lyase [adding 1-C-(indol-3-yl)glycerol 3-phosphate; L-tryptophan and glyceraldehyde-3-phosphate-forming], EC 4.2.1.20
   L-Serine + Indoleglycerol phosphate -> H2O + L-Tryptophan + Glyceraldehyde3-phosphate  (cytosol)
   Genes: (WP_008684804.1 or WP_062253174.1) and WP_008684803.1

18. L-serine hydro-lyase (adding homocysteine; L-cystathionine-forming), EC 4.2.1.22
   L-Serine + Homocysteine -> H2O + (2R)-2-azaniumyl-4-{[(2R)-2-azaniumyl-2-carboxylatoethyl]sulfanyl}butanoate  (cytosol)

Subsystem: Glycine, serine and threonine metabolism